One subsystem of KBase model GCF_000145235.1, a genome-scale metabolic model of Micromonospora aurantiaca ATCC 27029: 24 reactions and 42 genes.
The model file names no subsystems; reactions are grouped by the subsystem or pathway that their identifiers have in BiGG, VMH, KEGG or MetaCyc, so a group may be only a fragment of its pathway.

1. (2S,3S)-3-hydroxy-2-methylbutanoyl-CoA:NAD+ oxidoreductase, EC 1.1.1.178, 1.1.1.35
   NAD + 2-methyl-3-hydroxy-butyryl-CoA <=> NADH + H+ + 2-Methylacetoacetyl-CoA  (cytosol)
   Genes: MICAU_RS08090 and MICAU_RS01150 and MICAU_RS25560 and MICAU_RS10705
   KEGG R04203

2. acetyl-CoA:propanoyl-CoA 2-C-acetyltransferase, EC 2.3.1.16, 2.3.1.9
   Acetyl-CoA + Propionyl-CoA <=> CoA + 2-Methylacetoacetyl-CoA  (cytosol)
   Genes: MICAU_RS08095 and MICAU_RS30770 and MICAU_RS01035 and MICAU_RS04565 and MICAU_RS25440 and MICAU_RS10700 and MICAU_RS18780
   KEGG R00927

3. 2-methylpropanoyl-CoA:enzyme N6-(dihydrolipoyl)lysine S-(2-methylpropanoyl)transferase, EC 2.3.1.168
   Dihydrolipoamide + Isobutyryl-CoA <=> CoA + S-(2-Methylpropionyl)-dihydrolipoamide  (cytosol)
   Genes: MICAU_RS22925 and MICAU_RS17150 and MICAU_RS25345
   KEGG R02662

4. rxn07431, EC 1.2.4.4
   Lipoamide + 2-Methyl-1-hydroxypropyl-TPP <=> TPP + S-(2-Methylpropionyl)-dihydrolipoamide  (cytosol)
   Genes: MICAU_RS23405 and MICAU_RS17155 and MICAU_RS17160
   KEGG R07600

5. rxn07434, EC 1.2.4.4
   TPP + H+ + 3MOP => CO2 + 2-Methyl-1-hydroxybutyl-TPP  (cytosol)
   Genes: MICAU_RS23405 and MICAU_RS17155 and MICAU_RS17160
   KEGG R07603

6. rxn07435, EC 1.2.4.4
   Lipoamide + 2-Methyl-1-hydroxybutyl-TPP <=> TPP + S-(2-Methylbutanoyl)-dihydrolipoamide-E  (cytosol)
   Genes: MICAU_RS23405 and MICAU_RS17155 and MICAU_RS17160
   KEGG R07604

7. rxn07433, EC 1.2.4.4
   Lipoamide + 3-Methyl-1-hydroxybutyl-TPP <=> TPP + S-(3-Methylbutanoyl)-dihydrolipoamide-E  (cytosol)
   Genes: MICAU_RS23405 and MICAU_RS17155 and MICAU_RS17160
   KEGG R07602

8. rxn07430, EC 1.2.4.4
   TPP + H+ + 3-Methyl-2-oxobutanoate => CO2 + 2-Methyl-1-hydroxypropyl-TPP  (cytosol)
   Genes: MICAU_RS23405 and MICAU_RS17155 and MICAU_RS17160
   KEGG R07599

9. rxn07432, EC 1.2.4.4
   TPP + H+ + 4MOP <=> CO2 + 3-Methyl-1-hydroxybutyl-TPP  (cytosol)
   Genes: MICAU_RS23405 and MICAU_RS17155 and MICAU_RS17160
   KEGG R07601

10. 3-methylbutanoyl-CoA:enzyme N6-(dihydrolipoyl)lysine S-(3-methylbutanoyl)transferase, EC 2.3.1.168
   Dihydrolipoamide + Isovaleryl-CoA <=> CoA + S-(3-Methylbutanoyl)-dihydrolipoamide-E  (cytosol)
   Genes: MICAU_RS22925 and MICAU_RS17150 and MICAU_RS25345
   KEGG R04097

11. (S)-2-methylbutanoyl-CoA:enzyme N6-(dihydrolipoyl)lysine S-(2-methylbutanoyl)transferase, EC 2.3.1.168
   Dihydrolipoamide + 2-Methylbutyryl-CoA <=> CoA + S-(2-Methylbutanoyl)-dihydrolipoamide-E  (cytosol)
   Genes: MICAU_RS22925 and MICAU_RS17150 and MICAU_RS25345
   KEGG R03174

12. (S)-3-Hydroxy-3-methylglutaryl-CoA hydro-lyase (trans-3-methylglutaconyl-CoA-forming), EC 4.2.1.18
   HMG-CoA <=> H2O + 3-Methylglutaconyl-CoA  (cytosol)
   Genes: MICAU_RS24190 and MICAU_RS19385
   KEGG R02085

13. 3-Methylcrotonoyl-CoA:carbon-dioxide ligase (ADP-forming), EC 6.4.1.4
   ATP + H2CO3 + Dimethylacryloyl-CoA <=> ADP + Phosphate + H+ + 3-Methylglutaconyl-CoA  (cytosol)
   Genes: (MICAU_RS18230 and MICAU_RS29480) or (MICAU_RS29475 and MICAU_RS00385 and MICAU_RS00375)
   KEGG R04138

14. L-Isoleucine:2-oxoglutarate aminotransferase, EC 2.6.1.42
   2-Oxoglutarate + L-Isoleucine <=> L-Glutamate + 3MOP  (cytosol)
   Genes: MICAU_RS06555
   KEGG R02199

15. L-Valine:2-oxoglutarate aminotransferase, EC 2.6.1.42, 2.6.1.6
   2-Oxoglutarate + L-Valine <=> L-Glutamate + 3-Methyl-2-oxobutanoate  (cytosol)
   Genes: MICAU_RS06555
   KEGG R01214

16. L-Leucine:2-oxoglutarate aminotransferase, EC 2.6.1.42, 2.6.1.6, 2.6.1.67
   2-Oxoglutarate + L-Leucine <=> L-Glutamate + 4MOP  (cytosol)
   Genes: MICAU_RS06555
   KEGG R01090

17. L-leucine:NAD+ oxidoreductase(deaminating), EC 1.4.1.9
   H2O + NAD + L-Leucine <=> NADH + NH3 + H+ + 4MOP  (cytosol)
   Genes: MICAU_RS01120
   KEGG R01088

18. L-Valine:NAD+ oxidoreductase(deaminating), EC 1.4.1.-, 1.4.1.23, 1.4.1.9
   H2O + NAD + L-Valine <=> NADH + NH3 + H+ + 3-Methyl-2-oxobutanoate  (cytosol)
   Genes: MICAU_RS01120
   KEGG R01434

19. (S)-3-Hydroxyisobutyryl-CoA hydro-lyase, EC 4.2.1.17
   H2O + Methacrylyl-CoA <=> (S)-3-Hydroxyisobutyryl-CoA  (cytosol)
   Genes: MICAU_RS28895 and MICAU_RS18755 and MICAU_RS18810 and MICAU_RS06250 and MICAU_RS01270 and MICAU_RS08090 and MICAU_RS21425 and MICAU_RS01155 and MICAU_RS10730 and MICAU_RS03290
   KEGG R04224

20. (2S,3S)-3-Hydroxy-2-methylbutanoyl-CoA hydro-liase, EC 4.2.1.17
   2-methyl-3-hydroxy-butyryl-CoA <=> H2O + Tiglyl-CoA  (cytosol)
   Genes: (MICAU_RS28895 and MICAU_RS18755 and MICAU_RS18810 and MICAU_RS06250 and MICAU_RS01270 and MICAU_RS08090 and MICAU_RS21425 and MICAU_RS01155 and MICAU_RS10730 and MICAU_RS03290) or MICAU_RS10705
   KEGG R04204

21. Methylmalonyl-CoA epimerase, EC 5.1.99.1
   L-methylmalonyl-CoA <=> D-methylmalonyl-CoA  (cytosol)
   Genes: MICAU_RS25445
   KEGG R02765

22. 3-Methylbutanoyl-CoA:(acceptor) 2,3-oxidoreductase, EC 1.3.8.4, 1.3.99.10, 1.3.99.3
   FADH2 + Dimethylacryloyl-CoA => FAD + H+ + Isovaleryl-CoA  (cytosol)
   Genes: MICAU_RS29470 and MICAU_RS29485 and MICAU_RS00390
   KEGG R04095

23. L-Alanine:3-oxopropanoate aminotransferase, EC 2.6.1.18
   L-Alanine + 3-Oxo-2-methylpropanoate <=> Pyruvate + L-3-Amino-isobutyrate  (cytosol)
   Genes: MICAU_RS04805
   KEGG R04187

24. (R)-Methylmalonyl-CoA CoA-carbonylmutase, EC 5.4.99.2
   L-methylmalonyl-CoA <=> Succinyl-CoA  (cytosol)
   Genes: MICAU_RS25310 and MICAU_RS04040
   KEGG R00833

Genes: MICAU_RS23405, MICAU_RS17155, MICAU_RS17160, MICAU_RS08090, MICAU_RS01150, MICAU_RS25560, MICAU_RS10705, MICAU_RS22925, MICAU_RS17150, MICAU_RS25345, MICAU_RS24190, MICAU_RS19385, MICAU_RS06555, MICAU_RS01120, MICAU_RS28895, MICAU_RS18755, MICAU_RS18810, MICAU_RS06250, MICAU_RS01270, MICAU_RS21425, MICAU_RS01155, MICAU_RS10730, MICAU_RS03290, MICAU_RS25445, MICAU_RS29470, MICAU_RS29485, MICAU_RS00390, MICAU_RS04805, MICAU_RS25310, MICAU_RS04040, MICAU_RS18230, MICAU_RS29480, MICAU_RS29475, MICAU_RS00385, MICAU_RS00375, MICAU_RS08095, MICAU_RS30770, MICAU_RS01035, MICAU_RS04565, MICAU_RS25440, MICAU_RS10700, MICAU_RS18780

Subsystem: Valine, leucine and isoleucine degradation